Fructose and mannose metabolism - Colwellia sp. PAMC 20917
KEGG pathway coz00051
Organism: Colwellia sp. PAMC 20917 (Prokaryotes > Bacteria > other Gammaproteobacteria > Colwellia)
Derived from the reference map by orthology, which does not show that the pathway is active here.
Class: Metabolism > Carbohydrate metabolism

Reactions:
- D-Fructose => D-Fructose 6-phosphate. ATP + D-Fructose <=> ADP + D-Fructose 6-phosphate (R00760, EC 2.7.1.4). Catalysed by fructokinase: A3Q34_01575.
- D-Fructose 6-phosphate => D-Fructose 1,6-bisphosphate. ATP + D-Fructose 6-phosphate <=> ADP + D-Fructose 1,6-bisphosphate (R00756, EC 2.7.1.11). Catalysed by 6-phosphofructokinase 1: A3Q34_01390.
- D-Fructose 1,6-bisphosphate => D-Fructose 6-phosphate. D-Fructose 1,6-bisphosphate + H2O <=> D-Fructose 6-phosphate + Orthophosphate (R00762, EC 3.1.3.11). Catalysed by fructose-1,6-bisphosphatase I: A3Q34_08195, A3Q34_10550.
- D-Fructose 1,6-bisphosphate <=> D-Glyceraldehyde 3-phosphate. D-Fructose 1,6-bisphosphate <=> Glycerone phosphate + D-Glyceraldehyde 3-phosphate (R01068, EC 4.1.2.13). Catalysed by fructose-bisphosphate aldolase, class II: A3Q34_07490, A3Q34_10545.
- D-Glyceraldehyde 3-phosphate <=> Glycerone phosphate (R01015, EC 5.3.1.1). Catalysed by triosephosphate isomerase (TIM): A3Q34_01980.
- D-Fructose 1-phosphate <=> Glycerone phosphate + D-Glyceraldehyde (R02568, EC 4.1.2.13). Catalysed by fructose-bisphosphate aldolase, class II: A3Q34_07490, A3Q34_10545.
- 2-(alpha-D-Mannosyl)-3-phosphoglycerate => 2-O-(alpha-D-Mannosyl)-D-glycerate. 2-(alpha-D-Mannosyl)-3-phosphoglycerate + H2O <=> 2-O-(alpha-D-Mannosyl)-D-glycerate + Orthophosphate (R05790, EC 3.1.3.70). Catalysed by mannosyl-3-phosphoglycerate phosphatase: A3Q34_12585.
